Miscellaneous in Escherichia coli MS 196 1
Subsystem of AGORA2 Escherichia coli MS 196 1, a genome-scale metabolic model of Escherichia coli MS 196 1, version 2.01. It holds 15 reactions and 29 genes.

reaction | equation | compartment | EC | gene rule | PMID
AAPAT: ADP:alpha-D-aldose-1-phosphate adenylyltransferase | ADP + beta-L-Aldose 1-phosphate <=> ADP-aldose + phosphate | cytosol | - | WP_001090361.1 | -
AMDH: Amide hydrolase | Amide + H2O <=> R total + Ammonium | cytosol | - | HMPREF9551_RS14395 or WP_001298964.1 | -
CSDPGS: cyclic 2,3-diphosphoglycerate synthase | 2,3-bisphosphonato-D-glycerate(5-) + ATP + H+ <=> ADP + Cyclic 2,3-bisphospho-D-glycerate + phosphate | cytosol | - | HMPREF9551_RS09180 or WP_001219242.1 | -
GLYALDPP: D-Glyceraldehyde 3-phosphate phosphatase | L-arginine + Glyceraldehyde 3-phosphate <=> H+ + L-N2-(2-Carboxyethyl)arginine + phosphate | cytosol | - | HMPREF9551_RS11710 or WP_000357259.1 | -
H2CO3D: Carboxylic Acid Dissociation | CO2 + H2O <=> H+ + Bicarbonate | cytosol | 4.2.1.1 | HMPREF9551_RS04955 or WP_000658652.1 or WP_000651599.1 or HMPREF9551_RS19390 | -
HMR_9492: Peptidylproline Cis-Trans-Isomerase | Peptidylproline-(Omega=0) <=> Peptidylproline-(Omega=180) | cytosol | 5.2.1.8 | WP_000861334.1 | -
HMR_9522: Aminoacyl-tRNA Aminoacylhydrolase | N-Substituted-Aminoacyl-tRNA + H2O => N-Substituted-Amino-Acid + tRNA | cytosol | 3.1.1.29 | HMPREF9551_RS03425 | -
HMR_9549: S-Adenosyl-L-Methionine:2- (3-Carboxy-3-Aminopropyl)-L-Histidine Methyltransferase | Peptide-2-[3-Carboxy-3-(Methylammonio)Propyl]-L-Histidine + S-Adenosyl-L-homocysteine + H+ <=> Peptide-2-(3-Carboxy-3-Aminopropyl)-L-Histidine + S-Adenosyl-L-methionine | cytosol | 2.1.1.98 | WP_000068701.1 | -
OHNADOR: alcohol:NAD+ oxidoreductase | 2-Hydroxymethylnaphthalene + NAD+ <=> 2-Naphthaldehyde + H+ + NADH | cytosol | - | HMPREF9551_RS21905 or WP_000741518.1 or HMPREF9551_RS10540 or WP_000737348.1 or HMPREF9551_RS06720 or HMPREF9551_RS06835 or HMPREF9551_RS22900 | -
OHOR: alcohol:NAD+ oxidoreductase | 1-Hydroxymethylnaphthalene + NAD+ <=> 1-Naphthaldehyde + H+ + NADH | cytosol | - | HMPREF9551_RS06835 or HMPREF9551_RS22900 or WP_000737348.1 or HMPREF9551_RS06720 or HMPREF9551_RS10540 or WP_000741518.1 or HMPREF9551_RS21905 | -
PDT: NAD+:peptide-diphthamide N-(ADP-D-ribosyl)transferase | NAD+ + Peptide diphthamide <=> H+ + Nicotinamide + Peptide N-(ADP-D-ribosyl)diphthamide | cytosol | - | HMPREF9551_RS13495 or WP_000477811.1 | -
POHNADOR: primary_alcohol:NAD+ oxidoreductase | Primary alcohol + NAD+ <=> Aldehyde + H+ + NADH | cytosol | - | HMPREF9551_RS21905 or HMPREF9551_RS06835 or HMPREF9551_RS22900 or HMPREF9551_RS06720 or WP_000737348.1 or HMPREF9551_RS10540 or WP_000741518.1 | -
PPH: [Acetyl-CoA carboxylase] phosphate phosphohydrolase | [Acetyl-CoA carboxylase] phosphate + H2O <=> [Acetyl-CoA carboxylase] + H+ + phosphate | cytosol | - | WP_000482901.1 or WP_000192638.1 | -
PRDX: Peroxidase (Multiple Substrates) | Hydrogen peroxide + methanol => formaldehyde + 2 H2O | cytosol | 1.11.1.21, 1.11.1.6, 1.11.1.7 | (HMPREF9551_RS12665 or HMPREF9551_RS14465) or (WP_001199470.1 or HMPREF9551_RS14465 or WP_024198779.1) | -
SOHOR: Secondary_alcohol:NAD+ oxidoreductase | Secondary alcohol + NAD+ <=> H+ + Ketone + NADH | cytosol | - | HMPREF9551_RS21905 or WP_000741518.1 or HMPREF9551_RS22900 or HMPREF9551_RS06835 or WP_000737348.1 or HMPREF9551_RS10540 or HMPREF9551_RS06720 | -

Genes: WP_001090361.1, HMPREF9551_RS14395, WP_001298964.1, HMPREF9551_RS09180, WP_001219242.1, HMPREF9551_RS11710, WP_000357259.1, HMPREF9551_RS04955, WP_000658652.1, WP_000651599.1, HMPREF9551_RS19390, WP_000861334.1, HMPREF9551_RS03425, WP_000068701.1, HMPREF9551_RS21905, WP_000741518.1, HMPREF9551_RS10540, WP_000737348.1, HMPREF9551_RS06720, HMPREF9551_RS06835, HMPREF9551_RS22900, HMPREF9551_RS13495, WP_000477811.1, WP_000482901.1, WP_000192638.1, HMPREF9551_RS12665, HMPREF9551_RS14465, WP_001199470.1, WP_024198779.1